OptFlux repository model iRC1080: Porphyrin and chlorophyll metabolism
Organism: an organism that the file does not name
53 reactions and 49 genes.

1. chlorophyllase, EC 3.1.1.14
   Chlorophyll a + H2O → Chlorophyllide a + Phytol  (chloroplast)
   Genes: CRv4_Au5.s12.g2774.t1 or CRv4_Au5.s3.g10133.t2

2. chlorophyllide a demetalase
   Chlorophyllide a ⇌ Magnesium + Pheophorbide a  (chloroplast)

3. Mg-protoporphyrin IX magnesium-lyase, EC 6.6.1.1
   ATP + H2O + Magnesium + Protoporphyrin IX → ADP + H+ + Magnesium protoporphyrin IX + Phosphate  (chloroplast)
   Genes: (CRv4_Au5.s5.g12185.t1 and CRv4_Au5.s7.g13946.t1 and CRv4_Au5.s6.g13522.t1) or (CRv4_Au5.s5.g12185.t1 and CRv4_Au5.s7.g13946.t1 and CRv4_Au5.s12.g3289.t1)

4. S-adenosyl-L-methionine:Mg-protoporphyrin IX methyltransferase
   S-Adenosyl-L-methionine + Magnesium protoporphyrin IX ⇌ S-Adenosyl-L-homocysteine + H+ + Magnesium protoporphyrin IX monomethyl ester  (chloroplast)
   Genes: CRv4_Au5.s12.g3044.t1

5. Mg-protoporphyrin IX monomethyl ester (oxidative) cyclase I
   H+ + Magnesium protoporphyrin IX monomethyl ester + NADPH + O2 → H2O + 13(1)-Hydroxy-magnesium-protoporphyrin IX 13-monomethyl ester + NADP+  (chloroplast)
   Genes: CRv4_Au5.s12.g3275.t1 or CRv4_Au5.s7.g14355.t1

6. Mg-protoporphyrin IX monomethyl ester (oxidative) cyclase II, EC 1.14.13.81
   2 H+ + 13(1)-Hydroxy-magnesium-protoporphyrin IX 13-monomethyl ester + NADPH + O2 → 2 H2O + NADP+ + 13(1)-Oxo-magnesium-protoporphyrin IX 13-monomethyl ester  (chloroplast)
   Genes: CRv4_Au5.s12.g3275.t1 or CRv4_Au5.s7.g14355.t1

7. Mg-protoporphyrin IX monomethyl ester (oxidative) cyclase III
   NADPH + O2 + 13(1)-Oxo-magnesium-protoporphyrin IX 13-monomethyl ester → Divinylprotochlorophyllide a + 2 H2O + NADP+  (chloroplast)
   Genes: CRv4_Au5.s12.g3275.t1 or CRv4_Au5.s7.g14355.t1

8. divinylprotochlorophyllide oxidoreductase (light-dependent, 450 nm)
   Divinylprotochlorophyllide a + H+ + NADPH + photon (417 to 472 nm, indigo/blue) → Divinyl chlorophyllide a + NADP+  (chloroplast)
   Genes: CRv4_Au5.s1.g1279.t1

9. divinyl chlorophyllide vinyl-reductase, EC 1.3.1.75
   Divinyl chlorophyllide a + H+ + NADPH ⇌ Chlorophyllide a + NADP+  (chloroplast)
   Genes: CRv4_Au5.s1.g1823.t1

10. chlorophyllide a oxidase
   Chlorophyllide a + O2 ⇌ Chlorophyllide b + H2O  (chloroplast)
   Genes: CRv4_Au5.s1.g1834.t1

11. divinylprotochlorophyllide oxidoreductase (light-dependent, 648 nm)
   Divinylprotochlorophyllide a + H+ + NADPH + photon (608 to 666 nm, orange/red) → Divinyl chlorophyllide a + NADP+  (chloroplast)
   Genes: CRv4_Au5.s1.g1279.t1

12. divinylprotochlorophyllide vinyl-reductase
   Divinylprotochlorophyllide a + H+ + NADPH ⇌ NADP+ + Protochlorophyllide a  (chloroplast)
   Genes: CRv4_Au5.s1.g1823.t1

13. protochlorophyllide oxidoreductase (light-dependent, 450 nm)
   H+ + NADPH + Protochlorophyllide a + photon (417 to 472 nm, indigo/blue) → Chlorophyllide a + NADP+  (chloroplast)
   Genes: CRv4_Au5.s1.g1279.t1

14. protochlorophyllide oxidoreductase (light-dependent, 648 nm)
   H+ + NADPH + Protochlorophyllide a + photon (608 to 666 nm, orange/red) → Chlorophyllide a + NADP+  (chloroplast)
   Genes: CRv4_Au5.s1.g1279.t1

15. protochlorophyllide reductase (light-independent)
   ATP + H+ + H2O + Protochlorophyllide a → ADP + Chlorophyllide a + Phosphate  (chloroplast)
   Genes: CRv4_Au5.s3.g11023.t1

16. pheophorbide demethoxycarbonylase
   3 H+ + Pheophorbide a ⇌ methyl formate + Pyropheophorbide a  (chloroplast)

17. chlorophyll a synthase (geranylgeranyl), EC 2.5.1, 2.5.1.62
   Chlorophyllide a + Geranylgeranyl diphosphate → geranylgeranyl-Chlorophyllide a + H+ + Diphosphate  (thylakoid Lumen)
   Genes: CRv4_Au5.s6.g13292.t1

18. geranylgeranyl-chlorophyllide a reductase, EC 1.3.1.83
   geranylgeranyl-Chlorophyllide a + 3 H+ + 3 NADPH → Chlorophyll a + 3 NADP+  (thylakoid Lumen)
   Genes: CRv4_Au5.s1.g1986.t1

19. chlorophyll a demetalase
   Chlorophyll a + H+ ⇌ Magnesium + Pheophytin a  (thylakoid Lumen)
   Genes: CRv4_Au5.s11.g2578.t1

20. chlorophyll a epimerase
   Chlorophyll a ⇌ Chlorophyll a'  (thylakoid Lumen)
   Genes: CRv4_Au5.s10.g58.t1 and CRv4_Au5.s12.g2807.t1 and CRv4_Au5.s12.g4281.t1 and CRv4_Au5.s17.g7529.t1 and CRv4_Au5.s2.g8453.t1 and CRv4_Au5.s3.g10453.t1 and CRv4_Au5.s9.g15717.t1 and CRv4_Au5.s56.g12344.t1

21. chlorophyll a synthase (phytyl), EC 2.5.1.62
   Chlorophyllide a + Phytyl diphosphate → Chlorophyll a + H+ + Diphosphate  (thylakoid Lumen)
   Genes: CRv4_Au5.s6.g13292.t1

22. chlorophyll b synthase (geranylgeranyl)
   Chlorophyllide b + Geranylgeranyl diphosphate → geranylgeranyl-Chlorophyllide b + H+ + Diphosphate  (thylakoid Lumen)
   Genes: CRv4_Au5.s6.g13292.t1

23. geranylgeranyl-chlorophyllide b reductase
   geranylgeranyl-Chlorophyllide b + 3 H+ + 3 NADPH → Chlorophyll b + 3 NADP+  (thylakoid Lumen)
   Genes: CRv4_Au5.s1.g1986.t1

24. chlorophyll b synthase (phytyl), EC 2.5.1.62
   Chlorophyllide b + Phytyl diphosphate → Chlorophyll b + H+ + Diphosphate  (thylakoid Lumen)
   Genes: CRv4_Au5.s6.g13292.t1

25. heme c ligase (mitochondria), EC 4.4.1.17
   Apocytochrome c + Protoheme ⇌ Cytochrome c  (mitochondria)
   Genes: CRv4_Au5.s12.g3580.t1 or CRv4_Au5.s16.g6853.t1

26. heme o synthase (mitochondria), EC 2.5.1.-
   trans,trans-Farnesyl diphosphate + H2O + Protoheme → H+ + Heme O + Diphosphate  (mitochondria)
   Genes: CRv4_Au5.s12.g3398.t1

27. heme a synthase (mitochondria), EC 1.3
   H2O + Heme O → 5 H+ + Heme A  (mitochondria)
   Genes: CRv4_Au5.s2.g8457.t1

28. apoferritin Fe3-loading reaction (spontaneous)
   Apoferritin + Fe3+ → Transferrin[Fe(III)]2  (chloroplast)
   Genes: CRv4_Au5.s13.g4555.t1 and CRv4_Au5.s9.g15232.t1

29. transferrin[Fe(II)]2:NAD+ oxidoreductase, EC 1.16.1.2
   H+ + NADH + Transferrin[Fe(III)]2 ⇌ NAD+ + Transferrin[Fe(II)]2  (chloroplast)
   Genes: CRv4_Au5.s4.g11825.t1

30. release of Fe(II) from transferrin
   Transferrin[Fe(II)]2 → Apotransferrin + Fe2+  (chloroplast)
   Genes: CRv4_Au5.s13.g4555.t1 and CRv4_Au5.s9.g15232.t1

31. ferrochelatase, EC 4.99.1.1
   Fe2+ + Protoporphyrin IX → Protoheme  (chloroplast)
   Genes: CRv4_Au5.s7.g14232.t1

32. heme c ligase (chloroplast), EC 4.4.1.17
   Apocytochrome c + Protoheme ⇌ Cytochrome c  (chloroplast)
   Genes: CRv4_Au5.s12.g3580.t1 or CRv4_Au5.s16.g6853.t1

33. heme oxygenase, EC 1.14.99.3
   3 H+ + 3 NADPH + 3 O2 + Protoheme → Biliverdin + Carbon monoxide + Fe2+ + 3 H2O + 3 NADP+  (chloroplast)
   Genes: CRv4_Au5.s22.g9817.t1

34. biliverdin reductase (nad(p)h), EC 1.3.1.24
   Biliverdin + H+ + NADPH → Bilirubin + NADP+  (chloroplast)
   Genes: CRv4_Au5.s6.g13409.t1

35. ferroxidase, EC 1.16.3.1
   4 Fe2+ + 4 H+ + O2 → 4 Fe3+ + 2 H2O  (chloroplast)
   Genes: CRv4_Au5.s12.g3688.t1 or CRv4_Au5.s9.g15337.t1

36. sirohydrochlorin ferrochelatase, EC 4.99.1.4
   Fe2+ + Sirohydrochlorin → Siroheme  (chloroplast)
   Genes: CRv4_Au5.s4.g11555.t1

37. coproporphyrinogen I oxidase
   Coproporphyrinogen I + NADP+ ⇌ Coproporphyrin I + 5 H+ + NADPH  (chloroplast)

38. coproporphyrinogen III oxidase
   Coproporphyrinogen III + 6 NADP+ ⇌ Coproporphyrin III + 6 NADPH  (chloroplast)

39. coproporphyrinogen III oxidase (O2 required), EC 1.3.3.3
   Coproporphyrinogen III + 2 H+ + 2 O2 → 2 CO2 + 2 Hydrogen peroxide + Protoporphyrinogen IX  (chloroplast)
   Genes: CRv4_Au5.s2.g8511.t1 or CRv4_Au5.s2.g8651.t1

40. protoporphyrinogen IX oxidase, EC 1.3.3.4
   3 O2 + Protoporphyrinogen IX → 3 Hydrogen peroxide + Protoporphyrin IX  (chloroplast)
   Genes: CRv4_Au5.s9.g15398.t1

41. glutamate-1-semialdehyde aminotransferase, EC 5.4.3.8
   L-Glutamate 1-semialdehyde ⇌ 5-Amino-4-oxopentanoate + H+  (chloroplast)
   Genes: CRv4_Au5.s3.g10316.t1

42. porphobilinogen synthase, EC 4.2.1.24
   2 5-Amino-4-oxopentanoate + H+ → 2 H2O + Porphobilinogen  (chloroplast)
   Genes: CRv4_Au5.s2.g8620.t1

43. porphobilinogen deaminase, EC 2.5.1.61, 4.3.1.8
   H2O + 4 Porphobilinogen ⇌ Hydroxymethylbilane + 4 Ammonium  (chloroplast)
   Genes: CRv4_Au5.s16.g6337.t1

44. uroporphyrinogen I synthase
   Hydroxymethylbilane → H2O + Uroporphyrinogen I  (chloroplast)

45. uroporphyrinogen I reductase
   NADPH + Uroporphyrinogen I ⇌ 7 H+ + NADP+ + Uroporphyrin I  (chloroplast)

46. uroporphyrinogen decarboxylase (uroporphyrinogen I), EC 4.1.1.37
   4 H+ + Uroporphyrinogen I → 4 CO2 + Coproporphyrinogen I  (chloroplast)
   Genes: CRv4_Au5.s11.g2426.t1 or CRv4_Au5.s2.g8280.t1 or CRv4_Au5.s2.g8330.t1

47. uroporphyrinogen III synthase, EC 4.2.1.75
   Hydroxymethylbilane → H2O + Uroporphyrinogen III  (chloroplast)
   Genes: CRv4_Au5.s9.g15658.t1

48. uroporphyrinogen methyltransferase, EC 2.1.1.107
   2 S-Adenosyl-L-methionine + Uroporphyrinogen III → 2 S-Adenosyl-L-homocysteine + dihydrosirohydrochlorin + 2 H+  (chloroplast)
   Genes: CRv4_Au5.s2.g9456.t1

49. precorrin 2 dehydrogenase
   dihydrosirohydrochlorin + H+ + NADP+ ⇌ NADPH + Sirohydrochlorin  (chloroplast)

50. uroporphyrinogen III oxidase
   NADP+ + Uroporphyrinogen III ⇌ 5 H+ + NADPH + Uroporphyrin III  (chloroplast)

51. uroporphyrinogen decarboxylase (uroporphyrinogen III), EC 4.1.1.37
   4 H+ + Uroporphyrinogen III → 4 CO2 + Coproporphyrinogen III  (chloroplast)
   Genes: CRv4_Au5.s11.g2426.t1 or CRv4_Au5.s2.g8280.t1 or CRv4_Au5.s2.g8330.t1

52. glutamyl-tRNA reductase, EC 1.2.1.70
   L-Glutamyl-tRNA(Glu) + H+ + NADPH → L-Glutamate 1-semialdehyde + NADP+ + tRNA(Glu)  (chloroplast)
   Genes: CRv4_Au5.s7.g14278.t1

53. glutamyl-tRNA synthetase, EC 6.1.1, 6.1.1.17, 6.1.1.24
   ATP + L-Glutamate + tRNA(Glu) → AMP + L-Glutamyl-tRNA(Glu) + Diphosphate  (chloroplast)